Path2Models BMID000000141430: Ascorbate and aldarate metabolism
Organism: Natronomonas pharaonis (strain ATCC 35678 / DSM 2160)
4 reactions and 5 genes.
The model assigns no subsystems; reactions are grouped by the KEGG pathway of their KEGG reaction, so a group may be only a fragment of its pathway. Arrows are two-way because the pipeline did not curate directions.

1. 2,5-dioxopentanoate:NADP+ 5-oxidoreductase (MNXR5727_i), EC 1.2.1.-, 1.2.1.26, 1.2.1.3
   H2O + NADP(+) + 2,5-dioxopentanoate <=> 2 H(+) + 2-oxoglutarate + NADPH  (intracellular)
   Genes: NP_RS07465

2. R07674 (MNXR26627_i), EC 3.1.3.-
   H2O + L-galactose 1-phosphate(2-) <=> L-galactopyranose + phosphate  (intracellular)

3. UDP-glucose:NAD+ 6-oxidoreductase (MNXR24865_i), EC 1.1.1.22
   H2O + UDP-D-glucose(2-) + 2 NAD(+) <=> 3 H(+) + 2 NADH(2-) + UDP-alpha-D-glucuronate(3-)  (intracellular)
   Genes: NP_RS05730 or NP_RS11510 or MetaCyc_GJX0_1179_MONOMER or MetaCyc_GJX0_2367_MONOMER

4. D-Glucuronolactone:NAD+ oxidoreductase (MNXR31570_i), EC 1.2.1.3
   3 H(+) + NADH(2-) + D-glucarate <=> D-glucurono-6,3-lactone + 2 H2O + NAD(+)  (intracellular)
   Genes: NP_RS07465

Genes: NP_RS05730, NP_RS11510, MetaCyc_GJX0_1179_MONOMER, MetaCyc_GJX0_2367_MONOMER, NP_RS07465